Model Exported from COBRA Toolbox (emilpaulitz/PCM): MetaCyc:Calvin-Benson-Bassham cycle
Organism: Arabidopsis thaliana
11 reactions and 74 genes.

1. D-Fructose-1,6-bisphosphate 1-phosphohydrolase (R00762), EC 3.1.3.11
   H2O, water + Fructose 1,6-bisphosphate → Orthophosphate + 2 H+, proton + D-Fructose 6-phosphate  (chloroplast)
   Genes: LOC107784539 or LOC107784541 or LOC107784747 or LOC107792237 or LOC107815643 or LOC107819549 or lcl_NW_015811515.1_prot_XP_016496744.1_10934 or lcl_NW_015911433.1_prot_XP_016461409.1_54733 or lcl_NW_015920850.1_prot_XP_016469916.1_62416

2. D-glyceraldehyde-3-phosphate:NADP+ oxidoreductase (phosphorylating) (R01063), EC 1.2.1.13, 1.2.1.59
   NADPH + H+, proton + 3-Phospho-D-glyceroyl phosphate → NADP+ + Orthophosphate + Glyceraldehyde 3-phosphate  (chloroplast)
   Genes: ((lcl_NW_015787321.1_prot_XP_016453026.1_49 or lcl_NW_015905879.1_prot_XP_016456146.1_50011) and (lcl_NW_015790612.1_prot_XP_016502621.1_1536 or lcl_NW_015887392.1_prot_XP_016441750.1_37081 or lcl_NW_015927055.1_prot_XP_016474956.1_66932 or lcl_NW_015927055.1_prot_XP_016474958.1_66933 or lcl_NW_015933715.1_prot_XP_016479929.1_71419)) or ((lcl_NW_015790612.1_prot_XP_016502621.1_1536 or lcl_NW_015887392.1_prot_XP_016441750.1_37081 or lcl_NW_015927055.1_prot_XP_016474956.1_66932 or lcl_NW_015927055.1_prot_XP_016474958.1_66933 or lcl_NW_015933715.1_prot_XP_016479929.1_71419) and (lcl_NW_015787321.1_prot_XP_016453026.1_49 or lcl_NW_015905879.1_prot_XP_016456146.1_50011))

3. D-glyceraldehyde-3-phosphate aldose-ketose-isomerase (R01015), EC 5.3.1.1
   Glyceraldehyde 3-phosphate ⇌ Dihydroxyacetone phosphate  (chloroplast)
   Genes: LOC107760622 or LOC107769721 or LOC107806500 or lcl_NW_015885035.1_prot_XP_016439038.1_34636 or lcl_NW_015942802.1_prot_XP_016486151.1_77016

4. D-fructose-1,6-bisphosphate D-glyceraldehyde-3-phosphate-lyase (glycerone-phosphate-forming) (R01068), EC 4.1.2.13
   Fructose 1,6-bisphosphate ⇌ 4 H+, proton + Dihydroxyacetone phosphate + Glyceraldehyde 3-phosphate  (chloroplast)
   Genes: LOC107759369 or LOC107771489 or LOC107791431 or LOC107797422 or LOC107807065 or LOC107823486 or LOC107824494 or LOC107829473 or lcl_NW_015800256.1_prot_XP_016468980.1_6120 or lcl_NW_015834458.1_prot_XP_016505617.1_18939 or lcl_NW_015837797.1_prot_XP_016506759.1_19955 or lcl_NW_015853993.1_prot_XP_016512409.1_25056 or lcl_NW_015866573.1_prot_XP_016432784.1_28995 or lcl_NW_015891546.1_prot_XP_016446340.1_41214 or lcl_NW_015910891.1_prot_XP_016460945.1_54317 or lcl_NW_015928153.1_prot_XP_016475807.1_67704 or lcl_NW_015943878.1_prot_XP_016486839.1_77636

5. D-Fructose 6-phosphate:D-glyceraldehyde-3-phosphate glycolaldehyde transferase (R01067), EC 2.2.1.1
   D-Fructose 6-phosphate + Glyceraldehyde 3-phosphate ⇌ 2 H+, proton + Xylulose 5-phosphate + Erythrose 4-phosphate  (chloroplast)
   Genes: LOC107785488 or LOC107797391 or LOC107815905 or lcl_NW_015812182.1_prot_XP_016497043.1_11205 or lcl_NW_015912254.1_prot_XP_016462297.1_55539 or lcl_NW_015928110.1_prot_XP_016475760.1_67659

6. D-Ribulose-5-phosphate 3-epimerase (R01529), EC 5.1.3.1
   Ribulose 5-phosphate ⇌ Xylulose 5-phosphate  (chloroplast)
   Genes: LOC107818980 or LOC107831470 or lcl_NW_015820785.1_prot_XP_016500546.1_14365 or lcl_NW_015860736.1_prot_XP_016514719.1_27142

7. sedoheptulose 1,7-bisphosphate D-glyceraldehyde-3-phosphate-lyase (R01829), EC 4.1.2.13
   Sedoheptulose 1,7-bisphosphate ⇌ Dihydroxyacetone phosphate + Erythrose 4-phosphate  (chloroplast)
   Genes: LOC107759369 or LOC107771489 or LOC107791431 or LOC107797422 or LOC107807065 or LOC107823486 or LOC107824494 or LOC107829473 or lcl_NW_015800256.1_prot_XP_016468980.1_6120 or lcl_NW_015834458.1_prot_XP_016505617.1_18939 or lcl_NW_015837797.1_prot_XP_016506759.1_19955 or lcl_NW_015853993.1_prot_XP_016512409.1_25056 or lcl_NW_015866573.1_prot_XP_016432784.1_28995 or lcl_NW_015891546.1_prot_XP_016446340.1_41214 or lcl_NW_015910891.1_prot_XP_016460945.1_54317 or lcl_NW_015928153.1_prot_XP_016475807.1_67704 or lcl_NW_015943878.1_prot_XP_016486839.1_77636

8. Sedoheptulose 1,7-bisphosphate 1-phosphohydrolase (R01845), EC 3.1.3.11, 3.1.3.37
   H2O, water + Sedoheptulose 1,7-bisphosphate → Orthophosphate + Sedoheptulose 7-phosphate  (chloroplast)
   Genes: lcl_NW_015790340.1_prot_XP_016501303.1_1423 or lcl_NW_015812855.1_prot_XP_016497321.1_11461 or lcl_NW_015900749.1_prot_XP_016450781.1_45198 or lcl_NW_015904978.1_prot_XP_016455125.1_49084

9. Ru5P kinase (Ru5PK_h), EC 2.7.1.19
   Adenosine 5-triphosphate + Ribulose 5-phosphate → Adenosine 5-diphosphate + H+, proton + Ribulose 1,5-bisphosphate  (chloroplast)
   Genes: LOC107761746 or LOC107773234 or LOC107830375 or lcl_NW_015857278.1_prot_XP_016513394.1_25942 or lcl_NW_015874452.1_prot_XP_016435498.1_31455 or lcl_NW_015897473.1_prot_XP_016448165.1_42850

10. ATP:3-phospho-D-glycerate 1-phosphotransferase (R01512), EC 2.7.2.3
   Adenosine 5-triphosphate + 3-Phosphoglycerate ⇌ Adenosine 5-diphosphate + 3-Phospho-D-glyceroyl phosphate  (chloroplast)
   Genes: LOC107798205 or LOC107813429 or lcl_NW_015806048.1_prot_XP_016494189.1_8626 or lcl_NW_015820216.1_prot_XP_016500306.1_14147 or lcl_NW_015910306.1_prot_XP_016460362.1_53791 or lcl_NW_015915012.1_prot_XP_016464923.1_57919 or lcl_NW_015929347.1_prot_XP_016476661.1_68469 or lcl_NW_015929347.1_prot_XP_016476662.1_68468 or lcl_NW_015952925.1_prot_XP_016492345.1_82566

11. RuBisCO (RBC_h), EC 4.1.1.39
   H2O, water + CO2, carbon dioxide + Ribulose 1,5-bisphosphate → 2 H+, proton + 2 3-Phosphoglycerate + rubisco carboxylation/oxygenation constraint  (chloroplast)
   Genes: ((lcl_NC_001879.2_prot_NP_054507.1_33 or lcl_NC_001879.2_prot_NP_054507.1_84034 or lcl_NW_015922619.1_prot_XP_016471368.1_63718) and RBCS1A [At1g67090]) or ((lcl_NC_001879.2_prot_NP_054507.1_33 or lcl_NC_001879.2_prot_NP_054507.1_84034 or lcl_NW_015922619.1_prot_XP_016471368.1_63718) and RBCS3B [At5g38410]) or ((lcl_NC_001879.2_prot_NP_054507.1_33 or lcl_NC_001879.2_prot_NP_054507.1_84034 or lcl_NW_015922619.1_prot_XP_016471368.1_63718) and RBCS2B [At5g38420]) or ((lcl_NC_001879.2_prot_NP_054507.1_33 or lcl_NC_001879.2_prot_NP_054507.1_84034 or lcl_NW_015922619.1_prot_XP_016471368.1_63718) and RBCS1B [At5g38430])

Genes: LOC107784539, LOC107784541, LOC107784747, LOC107792237, LOC107815643, LOC107819549, lcl_NW_015811515.1_prot_XP_016496744.1_10934, lcl_NW_015911433.1_prot_XP_016461409.1_54733, lcl_NW_015920850.1_prot_XP_016469916.1_62416, LOC107760622, LOC107769721, LOC107806500, lcl_NW_015885035.1_prot_XP_016439038.1_34636, lcl_NW_015942802.1_prot_XP_016486151.1_77016, lcl_NW_015787321.1_prot_XP_016453026.1_49, lcl_NW_015905879.1_prot_XP_016456146.1_50011, lcl_NW_015790612.1_prot_XP_016502621.1_1536, lcl_NW_015887392.1_prot_XP_016441750.1_37081, lcl_NW_015927055.1_prot_XP_016474956.1_66932, lcl_NW_015927055.1_prot_XP_016474958.1_66933, lcl_NW_015933715.1_prot_XP_016479929.1_71419, LOC107785488, LOC107797391, LOC107815905, lcl_NW_015812182.1_prot_XP_016497043.1_11205, lcl_NW_015912254.1_prot_XP_016462297.1_55539, lcl_NW_015928110.1_prot_XP_016475760.1_67659, LOC107759369, LOC107771489, LOC107791431, LOC107797422, LOC107807065, LOC107823486, LOC107824494, LOC107829473, lcl_NW_015800256.1_prot_XP_016468980.1_6120, lcl_NW_015834458.1_prot_XP_016505617.1_18939, lcl_NW_015837797.1_prot_XP_016506759.1_19955, lcl_NW_015853993.1_prot_XP_016512409.1_25056, lcl_NW_015866573.1_prot_XP_016432784.1_28995, lcl_NW_015891546.1_prot_XP_016446340.1_41214, lcl_NW_015910891.1_prot_XP_016460945.1_54317, lcl_NW_015928153.1_prot_XP_016475807.1_67704, lcl_NW_015943878.1_prot_XP_016486839.1_77636, LOC107798205, LOC107813429, lcl_NW_015806048.1_prot_XP_016494189.1_8626, lcl_NW_015820216.1_prot_XP_016500306.1_14147, lcl_NW_015910306.1_prot_XP_016460362.1_53791, lcl_NW_015915012.1_prot_XP_016464923.1_57919, lcl_NW_015929347.1_prot_XP_016476661.1_68469, lcl_NW_015929347.1_prot_XP_016476662.1_68468, lcl_NW_015952925.1_prot_XP_016492345.1_82566, LOC107818980, LOC107831470, lcl_NW_015820785.1_prot_XP_016500546.1_14365, lcl_NW_015860736.1_prot_XP_016514719.1_27142, lcl_NW_015790340.1_prot_XP_016501303.1_1423, lcl_NW_015812855.1_prot_XP_016497321.1_11461, lcl_NW_015900749.1_prot_XP_016450781.1_45198, lcl_NW_015904978.1_prot_XP_016455125.1_49084, lcl_NC_001879.2_prot_NP_054507.1_33, lcl_NC_001879.2_prot_NP_054507.1_84034, lcl_NW_015922619.1_prot_XP_016471368.1_63718, RBCS1A, RBCS3B, RBCS2B, RBCS1B, LOC107761746, LOC107773234, LOC107830375, lcl_NW_015857278.1_prot_XP_016513394.1_25942, lcl_NW_015874452.1_prot_XP_016435498.1_31455, lcl_NW_015897473.1_prot_XP_016448165.1_42850